Path2Models BMID000000141834: Reactions with no subsystem (part 1 of 5)
Organism: Corynebacterium diphtheriae (strain INCA 402)
642 reactions and 327 genes.

- H2O + cystathionine <-> homocysteine zwitterion + NH4(+) + pyruvate in the intracellular. Cystathionine L-homocysteine-lyase (deaminating) (EC 4.4.1.8), encoded by CDB402_1626.
- H(+) + NH4(+) <-> NH4(+) in the intracellular. MNXR24226_i, no gene assigned.
- H(+) + 2-iminoacetate + H2O <-> NH4(+) + glyoxylate in the intracellular. MNXR62931_i (EC 1.4.3.19), no gene assigned.
- D-threo-isocitrate(3-) <-> succinate(2-) + glyoxylate in the intracellular. MNXR3074_i (EC 4.1.3.1), no gene assigned.
- 2 H2O + acetyl-CoA(4-) <-> 5 H(+) + CoA + glyoxylate in the intracellular. MNXR22522_i, no gene assigned.
- AH2 + fumarate(2-) <-> succinate(2-) + an oxidized electron acceptor in the intracellular. succinate:acceptor oxidoreductase (EC 1.3.99.1), encoded by CDB402_0286 or CDB402_0287 or CDB402_0288 or MetaCyc_GI1X_301_MONOMER.
- H(+) + 2-acetyllactate + an oxidized electron acceptor <-> CO(2) + butane-2,3-dione + AH2 in the intracellular. MNXR63289_i, no gene assigned.
- H(+) + AH2 + N-methylmyosmine <-> (S)-nicotine + an oxidized electron acceptor in the intracellular. MNXR62777_i (EC 1.3.99.-), no gene assigned.
- (S)-6-hydroxynicotinium(1+) + AH2 <-> (S)-nicotine + H2O + an oxidized electron acceptor in the intracellular. MNXR56691_i (EC 1.5.99.4), no gene assigned.
- H2O + an oxidized electron acceptor + 4-oxo-4-(pyridin-3-yl)butanoate <-> AH2 + 4-(6-hydroxypyridin-3-yl)-4-oxobutanoate in the intracellular. MNXR62780_i, no gene assigned.
- H2O + an oxidized electron acceptor + (R)-nicotine <-> (R)-6-hydroxynicotinium + AH2 in the intracellular. MNXR58209_i (EC 1.5.99.4), no gene assigned.
- AH2 <-> an oxidized electron acceptor + H2 in the intracellular. hydrogen:(acceptor) oxidoreductase (EC 1.12.1.2, 1.12.2.1, 1.12.99.6), encoded by MetaCyc_GI1X_601_MONOMER or MetaCyc_GI1X_602_MONOMER or MetaCyc_GI1X_600_MONOMER.
- H2O + hydroxylamine + an oxidized electron acceptor <-> NH4(+) + AH2 + dioxygen in the intracellular. ammonia monooxygenase (EC 1.14.99.39), no gene assigned.
- AH2 + (2E)-3-[(3aS,4S,5R,7aS)-5-hydroxy-7a-methyl-1-oxo-octahydro-1H-inden-4-yl]prop-2-enoyl-CoA <-> 5-hydroxy-3-[(3aS,4S,5R,7aS)-7a-methyl-1,5-dioxo-octahydro-1H-inden-4-yl]propanoyl-CoA + an oxidized electron acceptor in the intracellular. MNXR62680_i (EC 1.3.99.-), no gene assigned.
- H(+) + NADPH + 3-[(3aS,4S,7aS)-7a-methyl-1,5-dioxo-octahydro-1H-inden-4-yl]propanoyl-CoA <-> 5-hydroxy-3-[(3aS,4S,5R,7aS)-7a-methyl-1,5-dioxo-octahydro-1H-inden-4-yl]propanoyl-CoA + NADP(+) in the intracellular. MNXR22342_i (EC 1.1.1.145), no gene assigned.
- NADPH + a 3-oxo-behenoyl-[acp] <-> NADP(+) + a (R)-3-hydroxybehenoyl-[acp] in the intracellular. MNXR24442_i (EC 1.1.1.100), no gene assigned.
- H2O + a trans-docos-2-enoyl-[acp] <-> a (R)-3-hydroxybehenoyl-[acp] in the intracellular. MNXR24505_i (EC 4.2.1.-), no gene assigned.
- H(+) + NADH(2-) + acetyl-CoA(4-) + NADPH + malonyl-CoA <-> CoA + CO(2) + acyl-CoA + NADP(+) + NAD(+) in the intracellular. MNXR61944_i (EC 2.3.1.86), encoded by MetaCyc_GI1X_289_MONOMER.
- H2O + acyl-CoA <-> H(+) + CoA + fatty acid anion in the intracellular. Acyl-CoA hydrolase (EC 3.1.2.18, 3.1.2.19, 3.1.2.20), encoded by MetaCyc_GI1X_1305_MONOMER.
- H2O + monocarboxylic acid amide <-> H(+) + NH4(+) + fatty acid anion in the intracellular. Monocarboxylic acid amide amidohydrolase (EC 3.5.1.4), encoded by MetaCyc_GI1X_2145_MONOMER.
- H2O + 1,2-diacyl-sn-glycerol <-> H(+) + 2-acylglycerol + fatty acid anion in the intracellular. 1,2-Diacyl-sn-glycerol acylhydrolase (EC 3.1.1.-, 3.1.1.3), no gene assigned.
- 2-acylglycerol <-> a monoacylglycerol in the intracellular. MNXR63184_i, no gene assigned.
- H2O + aldehyde + NADP(+) <-> 2 H(+) + NADPH + fatty acid anion in the intracellular. aldehyde:NADP+ oxidoreductase (EC 1.2.1.4, 1.2.1.5), encoded by MetaCyc_GI1X_2014_MONOMER.
- H2O + acyl-[acyl-carrier protein] <-> fatty acid anion + holo-[acyl-carrier protein] in the intracellular. MNXR63417_i (EC 3.1.2.14), encoded by MetaCyc_GI1X_1102_MONOMER.
- H2O + an N-acylated aliphatic-L-amino acid <-> fatty acid anion + an aliphatic L-amino acid in the intracellular. MNXR61872_i (EC 3.5.1.14), encoded by MetaCyc_GI1X_574_MONOMER.
- H(+) + fatty acid anion + a primary alcohol <-> carboxylic ester + H2O in the intracellular. Carboxylic-ester hydrolase (EC 3.1.1.1), encoded by MetaCyc_GI1X_904_MONOMER.
- H(+) + fatty acid anion + phosphate <-> acyl monophosphate + H2O in the intracellular. Acyl phosphate phosphohydrolase (EC 3.6.1.7), encoded by MetaCyc_GI1X_1470_MONOMER.
- a palmitoyl-[acp] + a malonyl-[acp] <-> a 3-oxo-stearoyl-[acp] + CO(2) + holo-[acyl-carrier protein] in the intracellular. RXN3O-1803, encoded by MetaCyc_GI1X_289_MONOMER.
- H(+) + a 3-oxo-stearoyl-[acp] + NADPH <-> a (R)-3-hydroxystearoyl-[acp] + NADP(+) in the intracellular. MNXR23932_i (EC 1.1.1.100), encoded by MetaCyc_GI1X_289_MONOMER.
- a trans-octadec-2-enoyl-[acp] + H2O <-> a (R)-3-hydroxystearoyl-[acp] in the intracellular. MNXR23933_i (EC 4.2.1.59), no gene assigned.
- a stearoyl-[acp] + NADP(+) <-> a trans-octadec-2-enoyl-[acp] + NADPH + H(+) in the intracellular. RXN3O-5293, encoded by MetaCyc_GI1X_289_MONOMER.
- H(+) + NADH(2-) + a trans-octadec-2-enoyl-[acp] <-> a stearoyl-[acp] + NAD(+) in the intracellular. MNXR23934_i (EC 1.3.1.9), no gene assigned.
- a stearoyl-[acp] + CoA <-> stearoyl-CoA(4-) + holo-[acyl-carrier protein] in the intracellular. RXN3O-5304, encoded by MetaCyc_GI1X_289_MONOMER.
- H2O + a palmitoleoyl-[acp] <-> H(+) + holo-[acyl-carrier protein] + palmitoleate in the intracellular. MNXR37888_i (EC 3.1.2.14), encoded by MetaCyc_GI1X_1102_MONOMER.
- H2O + a docosapentaenoyl [acp] <-> all-cis-7,10,13,16,19-docosapentaenoate + holo-[acyl-carrier protein] in the intracellular. MNXR62745_i (EC 3.1.2.14), encoded by MetaCyc_GI1X_1102_MONOMER.
- H2O + an oleoyl-[acp] <-> oleate + holo-[acyl-carrier protein] in the intracellular. MNXR36854_i (EC 3.1.2.14), encoded by MetaCyc_GI1X_1102_MONOMER.
- H2O + a palmitoyl-[acp] <-> H(+) + palmitate + holo-[acyl-carrier protein] in the intracellular. MNXR37887_i (EC 3.1.2.14), encoded by MetaCyc_GI1X_1102_MONOMER.
- H2O + a myristoyl-[acp] <-> myristate + holo-[acyl-carrier protein] in the intracellular. MNXR37325_i (EC 3.1.2.14), encoded by MetaCyc_GI1X_1102_MONOMER.
- CO(2) + a 3-oxo-myristoyl-[acp] + holo-[acyl-carrier protein] <-> a dodecanoyl-[acp] + a malonyl-[acp] in the intracellular. MNXR37884_i (EC 2.3.1.41), encoded by MetaCyc_GI1X_289_MONOMER or MetaCyc_GI1X_1748_MONOMER.
- CO(2) + a 3-oxoacyl-[acp] + holo-[acyl-carrier protein] <-> a 2,3,4-saturated fatty acyl-[acp] + a malonyl-[acp] in the intracellular. MNXR36837_i (EC 2.3.1.41), encoded by MetaCyc_GI1X_289_MONOMER or MetaCyc_GI1X_1748_MONOMER.
- H(+) + a trans-2-enoyl-[acyl-carrier protein] + NADPH <-> NADP(+) + a 2,3,4-saturated fatty acyl-[acp] in the intracellular. MNXR20331_i (EC 1.3.1.10), encoded by MetaCyc_GI1X_289_MONOMER or MetaCyc_GI1X_1748_MONOMER.
- H(+) + NADH(2-) + a trans-2-enoyl-[acyl-carrier protein] <-> a 2,3,4-saturated fatty acyl-[acp] + NAD(+) in the intracellular. MNXR20330_i (EC 1.3.1.9), no gene assigned.
- a 1,2-diacylglycerol-3-phosphate + holo-[acyl-carrier protein] <-> 1-acyl-sn-glycerol 3-phosphate + a 2,3,4-saturated fatty acyl-[acp] in the intracellular. MNXR63931_i (EC 2.3.1.51), encoded by MetaCyc_GI1X_1552_MONOMER.
- a 1,2-diacylglycerol-3-phosphate + holo-[acyl-carrier protein] <-> 1-acyl-sn-glycerol 3-phosphate + acyl-[acyl-carrier protein] in the intracellular. acyl-ACP:1-acyl-sn-glycerol-3-phosphate 2-O-acyltransferase (EC 2.3.1.51), encoded by MetaCyc_GI1X_1552_MONOMER.
- CoA + pyruvate + NAD(+) <-> NADH(2-) + CO(2) + acetyl-CoA(4-) in the intracellular. pyruvate:NAD+ 2-oxidoreductase (CoA-acetylating) (EC 1.2.1.-, 1.2.1.51, 1.2.4.1, 1.8.1.4, 2.3.1.12), encoded by CDB402_0284 or CDB402_0296 or CDB402_0560 or CDB402_1578 or MetaCyc_GI1X_1855_MONOMER.
- acetyl-CoA(4-) + Carboxybiotin-carboxyl-carrier protein <-> malonyl-CoA(5-) + Holo-[carboxylase] in the intracellular. Acetyl-CoA:carbon-dioxide ligase (ADP-forming) (EC 6.4.1.2), encoded by CDB402_0697 or CDB402_0564.
- ATP + bicarbonate + Holo-[carboxylase] <-> Carboxybiotin-carboxyl-carrier protein + ADP + phosphate in the intracellular. biotin-carboxyl-carrier-protein:carbon-dioxide ligase (ADP-forming) (EC 6.3.4.14), encoded by CDB402_0564 or CDB402_0697.
- CoA + a ribosomal protein-N-acetyl-L-alanine <-> acetyl-CoA(4-) + a ribosomal protein-L-alanine in the intracellular. MNXR19372_i (EC 2.3.1.128), encoded by MetaCyc_GI1X_768_MONOMER.
- H(+) + ADP + phosphate + malonyl-CoA <-> acetyl-CoA(4-) + ATP + bicarbonate in the intracellular. MNXR61852_i (EC 6.4.1.2), encoded by MetaCyc_GI1X_589_MONOMER or MetaCyc_GI1X_2100_MONOMER.
- 2 H(+) + carbamoyl phosphate(2-) + 2 ADP + phosphate <-> NH4(+) + 2 ATP + bicarbonate in the intracellular. R07641 (EC 6.3.4.16, 6.3.5.5), encoded by MetaCyc_GI1X_1264_MONOMER or MetaCyc_GI1X_1265_MONOMER.
- H(+) + ADP + phosphate + (S)-methylmalonyl-CoA <-> ATP + bicarbonate + propanoyl-CoA in the intracellular. MNXR62080_i (EC 6.4.1.3), encoded by MetaCyc_GI1X_589_MONOMER or MetaCyc_GI1X_2100_MONOMER or MetaCyc_GI1X_588_MONOMER or MetaCyc_GI1X_667_MONOMER.
- H(+) + NADH(2-) + bicarbonate + propanoyl-CoA <-> CoA + H2O + NAD(+) + (S)-methylmalonate semialdehyde in the intracellular. MNXR62331_i (EC 1.2.1.27), no gene assigned.
- (R)-methylmalonate-semialdehyde <-> (S)-methylmalonate semialdehyde in the intracellular. RXN-14056, no gene assigned.
- CoA + 2-oxoglutarate + NAD(+) <-> NADH(2-) + CO(2) + succinyl-CoA(5-) in the intracellular. 2-Oxoglutarate dehydrogenase complex (EC 1.2.1.52, 1.2.4.2, 1.8.1.4, 2.3.1.61), encoded by CDB402_0284 or CDB402_0560 or CDB402_1542.
- 2 H(+) + 2-oxoglutarate + Enzyme N6-(lipoyl)lysine <-> CO(2) + [Dihydrolipoyllysine-residue succinyltransferase] S-succinyldihydrolipoyllysine in the intracellular. 2-oxoglutarate:[dihydrolipoyllysine-residue succinyltransferase]-lipoyllysine 2-oxidoreductase (decarboxylating, acceptor-succinylating) (EC 1.2.4.2), encoded by CDB402_0284 or CDB402_0560 or CDB402_1542.
- NAD(+) + (2R,3S)-3-isopropylmalate(2-) <-> NADH(2-) + CO(2) + 4-methyl-2-oxopentanoate in the intracellular. RXN-13158.c (EC 1.1.1.85), encoded by CDB402_0982 or MetaCyc_GI1X_1004_MONOMER.
- glycine + a [glycine-cleavage complex H protein] N6-lipoyl-L-lysine <-> a [glycine-cleavage complex H protein] N6-aminomethyldihydrolipoyl-L-lysine + CO(2) in the intracellular. MNXR20389_i (EC 1.4.4.2), no gene assigned.
- a [glycine-cleavage complex H protein] N6-aminomethyldihydrolipoyl-L-lysine + (6S)-5,6,7,8-tetrahydrofolate <-> a [glycine-cleavage complex H protein] N6-dihydrolipoyl-L-lysine + NH4(+) + (6R)-5,10-methylenetetrahydrofolate in the intracellular. MNXR20390_i (EC 2.1.2.10), no gene assigned.
- H(+) + NADH(2-) + a [glycine-cleavage complex H protein] N6-lipoyl-L-lysine <-> a [glycine-cleavage complex H protein] N6-dihydrolipoyl-L-lysine + NAD(+) in the intracellular. MNXR23378_i (EC 1.8.1.4), no gene assigned.
- 3 H(+) + 2 NADH(2-) + L-histidine zwitterion <-> L-histidinol(1+) + H2O + 2 NAD(+) in the intracellular. L-Histidinol:NAD+ oxidoreductase (EC 1.1.1.23), encoded by CDB402_1471 or MetaCyc_GI1X_1502_MONOMER.
- H(+) + NADH(2-) + 3-indoleglycolaldehyde <-> NAD(+) + indole-3-glycol in the intracellular. MNXR22689_i (EC 1.1.1.1), encoded by MetaCyc_GI1X_2013_MONOMER.
- H(+) + NADH(2-) + lipoamide <-> (R)-dihydrolipoamide + NAD(+) in the intracellular. Dihydrolipoamide:NAD+ oxidoreductase (EC 1.8.1.4), encoded by MetaCyc_GI1X_297_MONOMER.
- (R)-dihydrolipoamide + acetyl-CoA(4-) <-> CoA + S-acetyldihydrolipoamide in the intracellular. MNXR55828_i (EC 2.3.1.12), encoded by MetaCyc_GI1X_1572_MONOMER.
- H(+) + NADH(2-) + an [apo BCAA dehydrogenase E2 protein] N6-lipoyl-L-lysine <-> an [apo BCAA dehydrogenase E2 protein] N6-dihydrolipoyl-L-lysine + NAD(+) in the intracellular. MNXR22918_i (EC 1.8.1.4), encoded by MetaCyc_GI1X_297_MONOMER.
- 2-methylbutanoyl-CoA + an [apo BCAA dehydrogenase E2 protein] N6-dihydrolipoyl-L-lysine <-> [lipoamide acyltransferase] N6-S-[2-methylbutanoyl]dihydrolipoyl-L-lysine + CoA in the intracellular. MNXR37192_i (EC 2.3.1.168), no gene assigned.
- (S)-3-methyl-2-oxovalerate + an [apo BCAA dehydrogenase E2 protein] N6-lipoyl-L-lysine <-> [lipoamide acyltransferase] N6-S-[2-methylbutanoyl]dihydrolipoyl-L-lysine + CO(2) in the intracellular. MNXR20554_i (EC 1.2.4.4), no gene assigned.
- H(+) + a 2(R)-hydroperoxy fatty acid <-> CO(2) + H2O + fatty aldehyde in the intracellular. MNXR63219_i, no gene assigned.
- H2O + fatty aldehyde + NAD(+) <-> 2 H(+) + NADH(2-) + a straight chain 2,3,4-saturated fatty acid in the intracellular. MNXR64148_i (EC 1.2.1.-), no gene assigned.
- diphosphate(3-) + AMP + a straight chain 2,3,4-saturated fatty acyl CoA <-> CoA + ATP + a straight chain 2,3,4-saturated fatty acid in the intracellular. MNXR64149_i (EC 6.2.1.-), encoded by MetaCyc_GI1X_936_MONOMER or MetaCyc_GI1X_1648_MONOMER or MetaCyc_GI1X_2102_MONOMER.
- H(+) + NADH(2-) + a [pyruvate dehydrogenase E2 protein] N6-lipoyl-L-lysine <-> a [pyruvate dehydrogenase E2 protein] N6-dihydrolipoyl-L-lysine + NAD(+) in the intracellular. MNXR24110_i (EC 1.8.1.4), encoded by MetaCyc_GI1X_1855_MONOMER or MetaCyc_GI1X_297_MONOMER.
- CoA + a [pyruvate dehydrogenase E2 protein] N6-S-acetyldihydrolipoyl-L-lysine <-> a [pyruvate dehydrogenase E2 protein] N6-dihydrolipoyl-L-lysine + acetyl-CoA(4-) in the intracellular. MNXR24111_i (EC 2.3.1.12), encoded by MetaCyc_GI1X_1855_MONOMER or MetaCyc_GI1X_1572_MONOMER.
- CoA + 1-O-acetylmaltose <-> acetyl-CoA(4-) + beta-maltose in the intracellular. MNXR37180_i (EC 2.3.1.79), encoded by MetaCyc_GI1X_100_MONOMER.
- starch + H2O <-> glucose + beta-maltose in the intracellular. MNXR61672_i (EC 3.2.1.1), encoded by MetaCyc_GI1X_964_MONOMER.
- starch + H2O <-> D-glucopyranose + linear maltodextrin + beta-maltose in the intracellular. MNXR62565_i (EC 3.2.1.-), encoded by MetaCyc_GI1X_964_MONOMER.
- linear maltodextrin + phosphate <-> linear maltodextrin + alpha-D-glucose 1-phosphate(2-) in the intracellular. 1,4-alpha-D-Glucan:orthophosphate alpha-D-glucosyltransferase (EC 2.4.1.1), encoded by MetaCyc_GI1X_1488_MONOMER.
- H2O + cyclomaltodextrin <-> linear maltodextrin in the intracellular. MNXR61910_i (EC 3.2.1.54), encoded by MetaCyc_GI1X_23_MONOMER.
- alpha,alpha-trehalose + linear maltodextrin <-> a maltooligosyl-trehalose in the intracellular. MNXR61690_i (EC 3.2.1.141), encoded by MetaCyc_GI1X_964_MONOMER.
- linear maltodextrin <-> a maltooligosyl-trehalose in the intracellular. MNXR61837_i (EC 5.4.99.15), no gene assigned.
- H2O + glycogen <-> linear maltodextrin in the intracellular. MNXR63227_i (EC 3.2.1.68), encoded by MetaCyc_GI1X_1507_MONOMER.
- linear maltodextrin + alpha-D-glucose <-> linear maltodextrin + beta-maltose in the intracellular. MNXR62566_i (EC 2.4.1.25), encoded by MetaCyc_GI1X_1649_MONOMER.
- beta-D-glucose + alpha-maltotetraose <-> alpha-maltotriose + beta-maltose in the intracellular. MNXR39730_i (EC 2.4.1.25), encoded by MetaCyc_GI1X_1649_MONOMER.
- H2O + alpha-maltotriose <-> beta-maltose + alpha-D-glucose in the intracellular. MNXR39720_i (EC 3.2.1.20), no gene assigned.
- phosphate + alpha-D-glucose <-> alpha-D-glucose 1-phosphate(2-) + alpha-D-glucose in the intracellular. MNXR63885_i (EC 2.4.1.1), encoded by MetaCyc_GI1X_1488_MONOMER.
- H2O + alpha-D-glucose <-> alpha-maltohexaose + alpha-D-glucose in the intracellular. MNXR61734_i (EC 3.2.1.1, 3.2.1.98), encoded by MetaCyc_GI1X_964_MONOMER.
- H2O + alpha-D-glucose <-> alpha-maltopentaose + alpha-D-glucose in the intracellular. MNXR61869_i (EC 3.2.1.1), encoded by MetaCyc_GI1X_964_MONOMER.
- ADP + alpha-D-glucose <-> ADP-D-glucose + alpha-D-glucose in the intracellular. MNXR61972_i (EC 2.4.1.21), encoded by MetaCyc_GI1X_888_MONOMER.
- a long-linear glucan + alpha-D-glucose <-> a short glucan in the intracellular. MNXR22483_i (EC 2.4.1.25), encoded by MetaCyc_GI1X_1649_MONOMER.
- H2O + a long-linear glucan <-> a short glucan in the intracellular. MNXR22480_i (EC 3.2.1.1), encoded by MetaCyc_GI1X_964_MONOMER.
- alpha-D-glucose <-> glycogen in the intracellular. MNXR61970_i (EC 2.4.1.18), encoded by MetaCyc_GI1X_963_MONOMER.
- alpha-maltotetraose + alpha-D-glucose 1-phosphate(2-) <-> glycogen + phosphate in the intracellular. MNXR37145_i (EC 2.4.1.1), encoded by MetaCyc_GI1X_1488_MONOMER.
- limit dextrin + alpha-D-glucose 1-phosphate(2-) <-> glycogen + phosphate in the intracellular. MNXR61973_i (EC 2.4.1.1), encoded by MetaCyc_GI1X_1488_MONOMER.
- glycogen <-> a glucosylated glycogenin in the intracellular. MNXR22897_i (EC 2.4.1.18), no gene assigned.
- a glucosylated glycogenin + UDP <-> a glucosylated glycogenin + UDP-D-glucose(2-) in the intracellular. MNXR63367_i (EC 2.4.1.11), encoded by MetaCyc_GI1X_888_MONOMER.
- H(+) + 2-O-(alpha-D-glucopyranosyl)-3-O-phospho-D-glycerate + UDP <-> 3-phospho-D-glycerate + UDP-D-glucose(2-) in the intracellular. MNXR58968_i (EC 2.4.1.-, 2.4.1.266), encoded by MetaCyc_GI1X_882_MONOMER.
- H(+) + 2-O-(alpha-D-glucopyranosyl)-3-O-phospho-D-glycerate + ribonucleoside diphosphate <-> 3-phospho-D-glycerate + an NDP-α-D-glucose in the intracellular. MNXR36657_i (EC 2.4.1.266), encoded by MetaCyc_GI1X_882_MONOMER.
- H(+) + UDP + solasodine 3-O-β-D-glucopyranoside <-> UDP-D-glucose(2-) + solasodine in the intracellular. MNXR62549_i (EC 2.4.1.173), encoded by MetaCyc_GI1X_1101_MONOMER.
- H(+) + stigmasterol 3-O-β-D-glucoside + UDP <-> UDP-D-glucose(2-) + phytosterol in the intracellular. MNXR58176_i (EC 2.4.1.173), encoded by MetaCyc_GI1X_1101_MONOMER.
- H(+) + 3-O-β-D-glucosyl-brassicasterol + UDP <-> brassicasterol + UDP-D-glucose(2-) in the intracellular. MNXR62550_i (EC 2.4.1.173), encoded by MetaCyc_GI1X_1101_MONOMER.
- H(+) + 3-O-β-D-glucosyl-β-sitosterol + UDP <-> sitosterol + UDP-D-glucose(2-) in the intracellular. MNXR62552_i (EC 2.4.1.173), encoded by MetaCyc_GI1X_1101_MONOMER.
- H(+) + UDP + cholesteryl beta-D-glucoside <-> cholesterol + UDP-D-glucose(2-) in the intracellular. MNXR62551_i (EC 2.4.1.173), encoded by MetaCyc_GI1X_1101_MONOMER.
- H(+) + an O-glucosylsterol + UDP <-> UDP-D-glucose(2-) + sterol in the intracellular. MNXR64185_i (EC 2.4.1.173), encoded by MetaCyc_GI1X_1101_MONOMER.
- alpha-D-glucose <-> starch in the intracellular. MNXR63373_i (EC 2.4.1.18), encoded by MetaCyc_GI1X_963_MONOMER.
- starch + H2O <-> a large-branched glucan in the intracellular. MNXR22478_i (EC 3.2.1.1), encoded by MetaCyc_GI1X_964_MONOMER.
- H(+) + alpha,alpha-trehalose 6-phosphate(2-) + ADP <-> alpha-D-glucose 6-phosphate(2-) + ADP-D-glucose in the intracellular. MNXR22870_i (EC 2.4.1.-), encoded by MetaCyc_GI1X_1860_MONOMER.
- H(+) + alpha-D-glucose 6-phosphate(2-) + GDP-D-glucose <-> H(+) + GDP(2-) + alpha,alpha-trehalose 6-phosphate(2-) in the intracellular. MNXR61575_i (EC 2.4.1.36), encoded by MetaCyc_GI1X_1860_MONOMER.
- H(+) + guanosine 3',5'-bis(diphosphate) + AMP <-> ATP + GDP(2-) in the intracellular. MNXR55552_i (EC 2.7.6.5), encoded by MetaCyc_GI1X_1295_MONOMER.
- H(+) + 2-O-(alpha-D-glucopyranosyl)-3-O-phospho-D-glycerate + GDP-alpha-D-mannose <-> H(+) + GDP(2-) + 2-[2-O-(α-D-mannopyranosyl)-α-D-glucopyranosyl]-3-phospho-D-glycerate in the intracellular. MNXR62520_i (EC 2.4.1.270), no gene assigned.
- H2O + 2-[2-O-(α-D-mannopyranosyl)-α-D-glucopyranosyl]-3-phospho-D-glycerate <-> 2-[2-O-(α-D-mannopyranosyl)-α-D-glucopyranosyl]-D-glycerate + phosphate in the intracellular. MNXR37496_i (EC 3.1.3.-), no gene assigned.
- H2O + dGDP + an oxidized NrdH glutaredoxin-like protein <-> GDP(2-) + a reduced NrdH glutaredoxin-like protein in the intracellular. MNXR63988_i (EC 1.17.4.-), no gene assigned.
- CDP + an oxidized NrdH glutaredoxin-like protein <-> H2O + dCDP + a reduced NrdH glutaredoxin-like protein in the intracellular. MNXR62119_i (EC 1.17.4.-), no gene assigned.
- UDP + a reduced NrdH glutaredoxin-like protein <-> H2O + dUDP + an oxidized NrdH glutaredoxin-like protein in the intracellular. MNXR63986_i (EC 1.17.4.-), no gene assigned.
- H2O + dADP + an oxidized NrdH glutaredoxin-like protein <-> ADP + a reduced NrdH glutaredoxin-like protein in the intracellular. MNXR63987_i (EC 1.17.4.-), no gene assigned.
- adenosylcobinamide + GTP <-> adenosylcobinamide phosphate(1-) + GDP(2-) + H(+) in the intracellular. RXN-14063, encoded by MetaCyc_GI1X_1566_MONOMER.
- alpha-maltotriose + alpha-D-glucose 1-phosphate(2-) <-> alpha-maltotetraose + phosphate in the intracellular. MNXR39737_i (EC 2.4.1.1), encoded by MetaCyc_GI1X_1488_MONOMER.
- H2O + limit dextrin <-> alpha-maltotetraose + a debranched limit dextrin in the intracellular. MNXR63884_i (EC 3.2.1.33), encoded by MetaCyc_GI1X_1507_MONOMER.
- alpha-D-glucose 1-phosphate(2-) <-> a debranched limit dextrin + phosphate in the intracellular. MNXR37839_i (EC 2.4.1.1), encoded by MetaCyc_GI1X_1488_MONOMER.
- beta-D-glucose + a debranched limit dextrin <-> a limit dextrin with short branches + H2O in the intracellular. MNXR19762_i (EC 3.2.1.33), no gene assigned.
- limit dextrin <-> a limit dextrin with short branches in the intracellular. MNXR63669_i (EC 2.4.1.25), encoded by MetaCyc_GI1X_1649_MONOMER.
- a linear malto-oligosaccharide + phosphate <-> a linear malto-oligosaccharide + alpha-D-glucose 1-phosphate(2-) in the intracellular. MNXR37560_i (EC 2.4.1.1), encoded by MetaCyc_GI1X_1488_MONOMER.
- a long-linear glucan + phosphate <-> a long-linear glucan + alpha-D-glucose 1-phosphate(2-) in the intracellular. MNXR37629_i (EC 2.4.1.1), encoded by MetaCyc_GI1X_1488_MONOMER.
- beta-D-glucose 1-phosphate(2-) <-> alpha-D-glucose 1-phosphate(2-) in the intracellular. MNXR37313_i, no gene assigned.
- alpha-maltotriose + glucan <-> D-glucopyranose + glucan in the intracellular. MNXR62592_i (EC 2.4.1.25), encoded by MetaCyc_GI1X_1649_MONOMER.
- CoA + 3-oxo-5,6-dehydrosuberyl-CoA <-> acetyl-CoA(4-) + 2,3-dehydroadipyl-CoA in the intracellular. MNXR63950_i (EC 2.3.1.16, 2.3.1.n11), no gene assigned.
- H2O + 2,3-dehydroadipyl-CoA <-> 3-hydroxyadipyl-CoA in the intracellular. MNXR63951_i (EC 4.2.1.17), encoded by MetaCyc_GI1X_717_MONOMER or MetaCyc_GI1X_789_MONOMER.
- H2O + 3-[(3aS,4S,5R,7aS)-5-hydroxy-7a-methyl-1-oxo-octahydro-1H-inden-4-yl]-3-oxopropanoyl-CoA <-> H(+) + 3-[(3aS,4S,5R,7aS)-5-hydroxy-7a-methyl-1-oxo-octahydro-1H-indene-4-carboxylate + acetyl-CoA(4-) in the intracellular. MNXR22346_i (EC 3.1.2.-), no gene assigned.
- CoA + 3-oxoadipyl-CoA(5-) <-> acetyl-CoA(4-) + succinyl-CoA in the intracellular. MNXR63213_i (EC 2.3.1.174), no gene assigned.
- (R)-methylmalonyl-CoA <-> succinyl-CoA in the intracellular. MNXR62033_i (EC 5.4.99.2), encoded by MetaCyc_GI1X_1209_MONOMER or MetaCyc_GI1X_1208_MONOMER.
- H(+) + NADPH + succinyl-CoA <-> CoA + 4-oxobutanoate + NADP(+) in the intracellular. MNXR63636_i (EC 1.2.1.76), encoded by MetaCyc_GI1X_739_MONOMER.
- (4S)-4-hydroxy-2,3,4,5-tetrahydro-(2S)-dipicolinate + NADPH + H(+) <-> (S)-2,3,4,5-tetrahydrodipicolinate(2-) + NADP(+) + H2O in the intracellular. RXN-14014, encoded by MetaCyc_GI1X_1407_MONOMER.
- H(+) + NADPH + 5-dehydro-D-gluconate <-> D-gluconate + NADP(+) in the intracellular. D-Gluconate:NADP+ 5-oxidoreductase (EC 1.1.1.69), encoded by MetaCyc_GI1X_183_MONOMER.
- H(+) + NADPH + 5-dehydro-D-gluconate <-> L-idonate + NADP(+) in the intracellular. MNXR6719_i (EC 1.1.1.128, 1.1.1.264), encoded by MetaCyc_GI1X_182_MONOMER.
- H(+) + NADH(2-) + 5-dehydro-D-gluconate <-> L-idonate + NAD(+) in the intracellular. MNXR21918_i (EC 1.1.1.264, 1.1.1.n8), encoded by MetaCyc_GI1X_182_MONOMER.
- H(+) + NADH(2-) + (5-hydroxyindol-3-yl)acetaldehyde <-> NAD(+) + 5-hydroxytryptophol in the intracellular. MNXR21032_i (EC 1.1.1.1), encoded by MetaCyc_GI1X_2013_MONOMER.
- H(+) + NADH(2-) + a [2-oxoglutarate dehydrogenase E2 protein] N6-lipoyl-L-lysine <-> a [2-oxoglutarate dehydrogenase E2 protein] N6-dihydrolipoyl-L-lysine + NAD(+) in the intracellular. MNXR22917_i (EC 1.8.1.4), encoded by MetaCyc_GI1X_297_MONOMER.
- H(+) + a [2-oxoglutarate dehydrogenase E2 protein] N6-dihydrolipoyl-L-lysine + succinyl-CoA <-> CoA + a [2-oxoglutarate dehydrogenase E2 protein] N6-S-succinyldihydrolipoyl-L-lysine in the intracellular. MNXR63852_i (EC 2.3.1.61), no gene assigned.
- 2 H(+) + a [2-oxoglutarate dehydrogenase E2 protein] N6-lipoyl-L-lysine + 2-oxoglutarate <-> a [2-oxoglutarate dehydrogenase E2 protein] N6-S-succinyldihydrolipoyl-L-lysine + CO(2) in the intracellular. MNXR19607_i (EC 1.2.4.2), encoded by MetaCyc_GI1X_669_MONOMER or MetaCyc_GI1X_899_MONOMER.